Pyrimidine metabolism in Bacillus amyloliquefaciens (strain FZB42)
Subsystem of Path2Models BMID000000140851, a genome-scale metabolic model of Bacillus amyloliquefaciens (strain FZB42). It holds 77 reactions and 77 genes.
The model assigns no subsystems; reactions are grouped by the KEGG pathway of their KEGG reaction, so a group may be only a fragment of its pathway. Arrows are two-way because the pipeline did not curate directions.

- UDP + ADP <-> ATP + UMP(2-) in the intracellular. ATP:UMP phosphotransferase (EC 2.7.4.14, 2.7.4.22, 2.7.4.25, 2.7.4.4), encoded by pyrH or cmk or MetaCyc_GCM4_1633_MONOMER or MetaCyc_GCM4_2102_MONOMER. KEGG R00158.
- uracil + 5-phosphoribosyl diphosphate <-> diphosphate(3-) + UMP(2-) in the intracellular. UMP:diphosphate phospho-alpha-D-ribosyltransferase (EC 2.4.2.9), encoded by pyrR or upp or MetaCyc_GCM4_1528_MONOMER or MetaCyc_GCM4_3402_MONOMER. KEGG R00966.
- orotate + 5-phosphoribosyl diphosphate <-> diphosphate(3-) + orotidine 5'-phosphate(3-) in the intracellular. Orotidine-5'-phosphate:diphosphate phospho-alpha-D-ribosyl-transferase (EC 2.4.2.10), encoded by pyrE or MetaCyc_GCM4_1537_MONOMER. KEGG R01870.
- H(+) + orotidine 5'-phosphate(3-) <-> CO(2) + UMP(2-) in the intracellular. orotidine-5'-phosphate carboxy-lyase (UMP-forming) (EC 4.1.1.23), encoded by pyrF or MetaCyc_GCM4_1536_MONOMER. KEGG R00965.
- H(+) + ADP + UMP(2-) <-> uridine + ATP in the intracellular. ATP:uridine 5'-phosphotransferase (EC 2.7.1.48), encoded by udk or MetaCyc_GCM4_2441_MONOMER. KEGG R00964.
- 2 H(+) + UDP + UMP(2-) <-> UTP (3-) + uridine in the intracellular. UTP:uridine 5'-phosphotransferase (EC 2.7.1.48), encoded by udk. KEGG R00967.
- H(+) + uridine + GTP <-> H(+) + GDP(2-) + UMP(2-) in the intracellular. GTP:uridine 5'-phosphotransferase (EC 2.7.1.48), encoded by udk or MetaCyc_GCM4_2441_MONOMER. KEGG R00968.
- H(+) + cytidine + GTP <-> H(+) + GDP(2-) + CMP in the intracellular. GTP:cytidine 5'-phosphotransferase (EC 2.7.1.-, 2.7.1.48), encoded by udk. KEGG R00517.
- 2 H(+) + UMP(2-) + IDP <-> uridine + ITP(3-) in the intracellular. ITP:uridine 5'-phosphotransferase (EC 2.7.1.48), encoded by udk. KEGG R00970.
- 2 H(+) + CMP + IDP <-> cytidine + ITP(3-) in the intracellular. ITP:cytidine 5'-phosphotransferase (EC 2.7.1.48), encoded by udk. KEGG R00962.
- H(+) + CMP + ADP <-> ATP + cytidine in the intracellular. ATP:cytidine 5'-phosphotransferase (EC 2.7.1.-, 2.7.1.48, 2.7.1.76), encoded by udk. KEGG R00513.
- 2 H(+) + UDP + CMP <-> UTP (3-) + cytidine in the intracellular. UTP:cytidine 5'-phosphotransferase (EC 2.7.1.48), encoded by udk. KEGG R00516.
- H(+) + CMP + dADP <-> dATP + cytidine in the intracellular. dATP:cytidine 5'-phosphotransferase (EC 2.7.1.48), encoded by udk. KEGG R01548.
- 2 H(+) + CMP + dGDP <-> cytidine + dGTP(3-) in the intracellular. dGTP:cytidine 5'-phosphotransferase (EC 2.7.1.48), encoded by udk. KEGG R02091.
- 2 H(+) + dTDP + CMP <-> cytidine + dTTP(3-) in the intracellular. dTTP:cytidine 5'-phosphotransferase (EC 2.7.1.48), encoded by udk. KEGG R02096.
- 2 H(+) + CMP + dCDP <-> cytidine + dCTP(3-) in the intracellular. dCTP:cytidine 5'-phosphotransferase (EC 2.7.1.48), encoded by udk. KEGG R02371.
- 2 H(+) + CMP + dUDP <-> cytidine + dUTP(3-) in the intracellular. dUTP:cytidine 5'-phosphotransferase (EC 2.7.1.48), encoded by udk. KEGG R02372.
- H2O + CMP <-> cytidine + phosphate in the intracellular. Cytidine-5'-monophosphate phosphohydrolase (EC 3.1.3.1, 3.1.3.2, 3.1.3.5), encoded by RBAM_RS04780. KEGG R00511.
- H(+) + H2O + cytidine <-> NH4(+) + uridine in the intracellular. Cytidine aminohydrolase (EC 3.5.4.5), encoded by RBAM_RS11920 or MetaCyc_GCM4_2358_MONOMER. KEGG R01878.
- 2 H(+) + CTP(3-) + ADP + phosphate <-> UTP (3-) + NH4(+) + ATP in the intracellular. UTP:ammonia ligase (ADP-forming) (EC 6.3.4.2), encoded by pyrG. KEGG R00571.
- H(+) + H2O + dCMP(2-) <-> NH4(+) + dUMP in the intracellular. dCMP aminohydrolase (EC 3.5.4.12, 3.5.4.14), encoded by RBAM_RS12070. KEGG R01663.
- H2O + dUTP(3-) <-> H(+) + diphosphate(3-) + dUMP in the intracellular. dUTP nucleotidohydrolase (EC 3.6.1.19, 3.6.1.23), encoded by RBAM_RS08875 or RBAM_RS12870 or MetaCyc_GCM4_1758_MONOMER. KEGG R02100.
- dUDP + ADP <-> dUMP + ATP in the intracellular. ATP:dUMP phosphotransferase (EC 2.7.4.14, 2.7.4.22, 2.7.4.25, 2.7.4.4, 2.7.4.9, 2.7.4.-), encoded by tmk. KEGG R02098.
- H(+) + dUMP + ADP <-> ATP + 2'-deoxyuridine in the intracellular. ATP:deoxyuridine 5'-phosphotransferase (EC 2.7.1.21, 2.7.1.76), encoded by RBAM_RS17300 or MetaCyc_GCM4_3419_MONOMER. KEGG R02099.
- H(+) + H2O + 2'-deoxycytidine <-> NH4(+) + 2'-deoxyuridine in the intracellular. Deoxycytidine aminohydrolase (EC 3.5.4.14, 3.5.4.5), encoded by RBAM_RS11920. KEGG R02485.
- 2'-deoxyuridine + phosphate <-> uracil + 2-deoxy-alpha-D-ribose 1-phosphate(2-) in the intracellular. deoxyuridine:orthophosphate 2-deoxy-D-ribosyltransferase (EC 2.4.2.1, 2.4.2.2, 2.4.2.23, 2.4.2.4), encoded by deoD or RBAM_RS10910 or MetaCyc_GCM4_3643_MONOMER. KEGG R02484.
- thymidine + phosphate <-> thymine + 2-deoxy-alpha-D-ribose 1-phosphate(2-) in the intracellular. thymidine:phosphate deoxy-alpha-D-ribosyltransferase (EC 2.4.2.2, 2.4.2.4), encoded by MetaCyc_GCM4_3643_MONOMER. KEGG R01570.
- H2O + pseudouridine 5'-phosphate(2-) <-> uracil + D-ribose 5-phosphate in the intracellular. uracil hydro-lyase (adding D-ribose 5-phosphate;pseudouridine-5'-phosphate-forming) (EC 3.2.-.-, 4.2.1.70), encoded by MetaCyc_GCM4_173_MONOMER or MetaCyc_GCM4_2128_MONOMER. KEGG R01055.
- H(+) + H2O + cytosine <-> NH4(+) + uracil in the intracellular. Cytosine aminohydrolase (EC 3.5.4.1), no gene assigned. KEGG R00974.
- H(+) + H2O + dCTP(3-) <-> NH4(+) + dUTP(3-) in the intracellular. dCTP aminohydrolase (EC 3.5.4.13, 3.5.4.14), no gene assigned. KEGG R02325.
- 2 H(+) + dUDP + UMP(2-) <-> uridine + dUTP(3-) in the intracellular. dUTP:uridine 5'-phosphotransferase (EC 2.7.1.48), encoded by udk. KEGG R02332.
- H(+) + ATP + dUDP <-> dUTP(3-) + ADP in the intracellular. ATP:dUDP phosphotransferase (EC 2.7.4.6), encoded by ndk. KEGG R02331.
- H(+) + dADP + UMP(2-) <-> dATP + uridine in the intracellular. dATP:uridine 5'-phosphotransferase (EC 2.7.1.48), encoded by udk. KEGG R01549.
- 2 H(+) + dGDP + UMP(2-) <-> uridine + dGTP(3-) in the intracellular. dGTP:uridine 5'-phosphotransferase (EC 2.7.1.48), encoded by udk. KEGG R01880.
- 2 H(+) + dTDP + UMP(2-) <-> uridine + dTTP(3-) in the intracellular. dTTP:uridine 5'-phosphotransferase (EC 2.7.1.48), encoded by udk. KEGG R02097.
- diphosphate(3-) + DNA <-> dTTP(3-) + DNA in the intracellular. deoxythymidine triphosphate:DNA deoxynucleotidyltransferase (DNA-directed) (EC 2.7.7.7), encoded by dnaN or dnaX or holB or RBAM_RS08280 or holA or polA or dnaE. KEGG R00378.
- diphosphate(3-) + DNA <-> dCTP(3-) + DNA in the intracellular. Deoxycytidine triphosphate:DNA deoxynucleotidyltransferase (DNA-directed) (EC 2.7.7.7), encoded by dnaN or dnaX or holB or RBAM_RS08280 or holA or polA or dnaE. KEGG R00377.
- 2 H(+) + dCDP + UMP(2-) <-> uridine + dCTP(3-) in the intracellular. dCTP:uridine 5'-phosphotransferase (EC 2.7.1.48), encoded by udk. KEGG R02327.
- H(+) + ATP + dCDP <-> dCTP(3-) + ADP in the intracellular. ATP:dCDP phosphotransferase (EC 2.7.4.6), encoded by ndk or MetaCyc_GCM4_2087_MONOMER. KEGG R02326.
- H2O + UMP(2-) <-> uridine + phosphate in the intracellular. Uridine 5'-monophosphate phosphohydrolase (EC 3.1.3.1, 3.1.3.2, 3.1.3.25, 3.1.3.31, 3.1.3.5, 3.1.4.16), encoded by RBAM_RS04780. KEGG R00963.
- uridine + phosphate <-> uracil + alpha-D-ribose 1-phosphate(2-) in the intracellular. Uridine:phosphate alpha-D-ribosyltransferase (EC 2.4.2.2, 2.4.2.3), encoded by MetaCyc_GCM4_3643_MONOMER. KEGG R01876.
- cytidine + phosphate <-> alpha-D-ribose 1-phosphate(2-) + cytosine in the intracellular. Cytidine:orthophosphate alpha-D-ribosyltransferase (EC 2.4.2.2), encoded by RBAM_RS18405. KEGG R02296.
- H2O + cytidine <-> beta-D-ribose + cytosine in the intracellular. Cytidine ribohydrolase (EC 3.2.2.1, 3.2.2.3, 3.2.2.8), encoded by RBAM_RS18405. KEGG R02137.
- H(+) + dTDP + ATP <-> dTTP(3-) + ADP in the intracellular. ATP:dTDP phosphotransferase (EC 2.7.4.6), encoded by ndk or MetaCyc_GCM4_2087_MONOMER. KEGG R02093.
- (6R)-5,10-methylenetetrahydrofolate + dUMP <-> dTMP + dihydrofolate(2-) in the intracellular. 5,10-Methylenetetrahydrofolate:dUMP C-methyltransferase (EC 2.1.1.45), encoded by RBAM_RS02880 or RBAM_RS10060 or MetaCyc_GCM4_1995_MONOMER. KEGG R02101.
- dTDP + ADP <-> dTMP + ATP in the intracellular. ATP:dTMP phosphotransferase (EC 2.7.4.12, 2.7.4.9), encoded by tmk or MetaCyc_GCM4_37_MONOMER. KEGG R02094.
- H2O + dTMP <-> thymidine + phosphate in the intracellular. Thymidylate 5'-phosphohydrolase (EC 3.1.3.35, 3.1.3.5), encoded by RBAM_RS04780. KEGG R01569.
- H(+) + dTMP + ADP <-> ATP + thymidine in the intracellular. ATP:thymidine 5'-phosphotransferase (EC 2.7.1.21), encoded by RBAM_RS17300 or MetaCyc_GCM4_3419_MONOMER. KEGG R01567.
- diphosphate(3-) + A 3'-phosphopolynucleotide <-> UTP (3-) + A 3'-phosphopolynucleotide in the intracellular. UTP:RNA uridylyltransferase (EC 2.7.7.48, 2.7.7.52, 2.7.7.6), encoded by rpoB or rpoC or RBAM_RS00850 or rpoZ or rpoE. KEGG R00443.
- UDP + A 3'-phosphopolynucleotide <-> A 3'-phosphopolynucleotide + phosphate in the intracellular. polyribonucleotide:phosphate uridylyltransferase (EC 2.7.7.8), encoded by pnp. KEGG R00438.
- A 3'-phosphopolynucleotide + CTP(3-) <-> diphosphate(3-) + A 3'-phosphopolynucleotide in the intracellular. CTP:RNA cytidylyltransferase (DNA-directed) (EC 2.7.7.48, 2.7.7.6), encoded by rpoB or rpoC or RBAM_RS00850 or rpoZ or rpoE. KEGG R00442.
- CDP + A 3'-phosphopolynucleotide <-> A 3'-phosphopolynucleotide + phosphate in the intracellular. polyribonucleotide:phosphate cytidylyltransferase (EC 2.7.7.8), encoded by pnp. KEGG R00440.
- H(+) + diphosphate(3-) + UMP(2-) <-> UTP (3-) + H2O in the intracellular. Uridine triphosphate pyrophosphohydrolase (EC 3.1.3.31, 3.1.4.1, 3.6.1.19, 3.6.1.23, 3.6.1.8, 3.6.1.9), encoded by RBAM_RS12870. KEGG R00662.
- H(+) + UDP + ATP <-> UTP (3-) + ADP in the intracellular. ATP:UDP phosphotransferase (EC 2.7.4.6), encoded by ndk or MetaCyc_GCM4_2087_MONOMER. KEGG R00156.
- 2 H(+) + CTP(3-) + ADP + L-glutamate + phosphate <-> UTP (3-) + H2O + ATP + L-glutamine zwitterion in the intracellular. UTP:L-glutamine amido-ligase (ADP-forming) (EC 6.3.4.2), encoded by pyrG or MetaCyc_GCM4_3428_MONOMER. KEGG R00573.
- H2O + 2 ATP + L-glutamine zwitterion + bicarbonate <-> 2 H(+) + carbamoyl phosphate(2-) + 2 ADP + L-glutamate + phosphate in the intracellular. hydrogen-carbonate:L-glutamine amido-ligase (ADP-forming, carbamate-phosphorylating) (EC 6.3.5.5), encoded by RBAM_RS05690 or carB or RBAM_RS07740 or carB or MetaCyc_GCM4_1121_MONOMER or MetaCyc_GCM4_1122_MONOMER or MetaCyc_GCM4_1532_MONOMER or MetaCyc_GCM4_1533_MONOMER. KEGG R00575.
- H(+) + N-carbamoyl-L-aspartate(2-) + phosphate <-> carbamoyl phosphate(2-) + L-aspartate(1-) in the intracellular. carbamoyl-phosphate:L-aspartate carbamoyltransferase (EC 2.1.3.2), encoded by RBAM_RS07730 or MetaCyc_GCM4_1530_MONOMER. KEGG R01397.
- H(+) + H(+) + UDP + phosphate <-> UTP (3-) + H2O in the intracellular. UTP phosphohydrolase (EC 3.1.3.31, 3.1.3.8, 3.6.1.15, 3.6.1.28, 3.6.1.3, 3.6.1.39, 3.6.1.5, 3.6.1.6, 3.6.1.9, 3.6.3.44, 3.6.4.1, 3.6.4.12, 3.6.4.13, 3.6.4.2, 3.6.4.8, 3.6.4.9), encoded by MetaCyc_GCM4_2541_MONOMER. KEGG R00159.
- UDP + H2O <-> H(+) + UMP(2-) + phosphate in the intracellular. UDP phosphohydrolase (EC 3.1.3.31, 3.6.1.15, 3.6.1.22, 3.6.1.42, 3.6.1.5, 3.6.1.6, 3.6.1.9, 3.6.4.9), no gene assigned. KEGG R00155.
- orotate + succinate(2-) <-> (S)-dihydroorotate + fumarate(2-) in the intracellular. (S)-dihydroorotate:fumarate oxidoreductase (EC 1.3.98.1), encoded by RBAM_RS07755. KEGG R01867.
- H2O + (S)-dihydroorotate <-> H(+) + N-carbamoyl-L-aspartate(2-) in the intracellular. (S)-dihydroorotate amidohydrolase (EC 3.5.2.3), encoded by RBAM_RS07735 or MetaCyc_GCM4_1531_MONOMER. KEGG R01993.
- orotate + a quinol <-> a quinone + (S)-dihydroorotate in the intracellular. (S)-dihydroorotate:quinone oxidoreductase (EC 1.3.5.2), encoded by RBAM_RS07755. KEGG R01868.
- H(+) + NADH(2-) + orotate <-> (S)-dihydroorotate + NAD(+) in the intracellular. (S)-dihydroorotate:NAD+ oxidoreductase (EC 1.3.1.14, 1.3.3.2, 1.3.99.11), encoded by RBAM_RS07755 or MetaCyc_GCM4_1534_MONOMER or MetaCyc_GCM4_1535_MONOMER. KEGG R01869.
- H2O + 2',3'-cyclic UMP <-> H(+) + 3'-UMP in the intracellular. 2',3'-Cyclic UMP 3'-nucleotidohydrolase (EC 3.1.4.16), encoded by RBAM_RS04065. KEGG R03538.
- H2O + 2',3'-cyclic CMP <-> H(+) + 3'-CMP in the intracellular. 2',3'-Cyclic CMP 3'-nucleotidohydrolase (EC 3.1.4.16), encoded by RBAM_RS04065. KEGG R03929.
- H(+) + pseudouridine 5'-phosphate(2-) + ADP <-> ATP + pseudouridine in the intracellular. ATP:pseudouridine 5'-phosphotransferase (EC 2.7.1.83), no gene assigned. KEGG R03315.
- thioredoxin + UDP <-> thioredoxin disulfide + H2O + dUDP in the intracellular. 2'-Deoxyuridine 5'-diphosphate:oxidized-thioredoxin 2'-oxidoreductase (EC 1.17.4.1), encoded by nrdE or nrdF or MetaCyc_GCM4_1716_MONOMER or MetaCyc_GCM4_1717_MONOMER. KEGG R02018.
- H(+) + thioredoxin disulfide + NADPH <-> thioredoxin + NADP(+) in the intracellular. NADPH:oxidized-thioredoxin oxidoreductase (EC 1.6.4.5, 1.8.1.9), encoded by RBAM_RS01750 or RBAM_RS10660 or yumC or trxB or MetaCyc_GCM4_3199_MONOMER. KEGG R02016.
- thioredoxin + CDP <-> thioredoxin disulfide + H2O + dCDP in the intracellular. 2'-Deoxycytidine diphosphate:oxidized-thioredoxin 2'-oxidoreductase (EC 1.17.4.1), encoded by nrdE or nrdF. KEGG R02024.
- dCDP + ADP <-> dCMP(2-) + ATP in the intracellular. ATP:dCMP phosphotransferase (EC 2.7.4.14, 2.7.4.25, 2.7.4.-), encoded by cmk or MetaCyc_GCM4_2102_MONOMER. KEGG R01665.
- H(+) + dCMP(2-) + ADP <-> ATP + 2'-deoxycytidine in the intracellular. ATP:deoxycitidine 5'-phosphotransferase (EC 2.7.1.145, 2.7.1.21, 2.7.1.74, 2.7.1.76), encoded by dck. KEGG R01666.
- H2O + dCMP(2-) <-> 2'-deoxycytidine + phosphate in the intracellular. 2'-Deoxycytidine 5'-monophosphate phosphohydrolase (EC 3.1.3.-, 3.1.3.5), encoded by RBAM_RS04780. KEGG R01664.
- H2O + dCDP <-> H(+) + dCMP(2-) + phosphate in the intracellular. dCDP nucleotidohydrolase (EC 3.6.1.12, 3.6.1.15, 3.6.1.19, 3.6.1.6, 3.6.1.9), encoded by cmk. KEGG R01667.
- H(+) + CDP + ATP <-> CTP(3-) + ADP in the intracellular. ATP:CDP phosphotransferase (EC 2.7.4.3, 2.7.4.6), encoded by ndk or MetaCyc_GCM4_2087_MONOMER. KEGG R00570.
- H2O + CTP(3-) <-> H(+) + CDP + phosphate in the intracellular. CTP phosphohydrolase (EC 3.1.3.2, 3.1.3.8, 3.1.4.16, 3.1.4.37, 3.6.1.15, 3.6.1.28, 3.6.1.3, 3.6.1.5, 3.6.1.6, 3.6.1.9, 3.6.3.44, 3.6.4.1, 3.6.4.12, 3.6.4.13, 3.6.4.2, 3.6.4.8, 3.6.4.9), encoded by MetaCyc_GCM4_2541_MONOMER. KEGG R00569.
- CDP + ADP <-> ATP + CMP in the intracellular. ATP:CMP phosphotransferase (EC 2.7.4.14, 2.7.4.25, 2.7.4.3), encoded by cmk or MetaCyc_GCM4_2102_MONOMER. KEGG R00512.
- H2O + CDP <-> H(+) + CMP + phosphate in the intracellular. CDP phosphohydrolase (EC 3.1.3.2, 3.1.3.31, 3.1.4.16, 3.1.4.37, 3.6.1.15, 3.6.1.5, 3.6.1.6, 3.6.1.9, 3.6.4.9), no gene assigned. KEGG R00514.